Tryptophan metabolism in an organism or community that the file does not name
Subsystem of 1496.3071.PATRIC.KEGGprot.bhi (csbl/cdifficile_diet_interactions), a genome-scale metabolic model of an organism or community that the file does not name. It holds 10 reactions and 12 genes.
The model file names no subsystems; reactions are grouped by the subsystem or pathway that their identifiers have in BiGG, VMH, KEGG or MetaCyc, so a group may be only a fragment of its pathway.
Identifiers like sufl:FIL70_14010 are KEGG genes, often of other species, which seem to stand in for this genome's matching genes.

- o-Aminomuconate + H2O -> 4-Oxalocrotonate + NH3 in the cytosol. 2-Aminomuconate Aminohydrolase (EC 3.5.99.5), encoded by sufl:FIL70_14010 or mau:Micau_4936.
- N-Formylkynurenine + H2O <-> L-Kynurenine + Formate + H+ in the cytosol. Arylformamidase (EC 3.5.1.9), encoded by pdc:CDIF630_02175 or smu:SMU_1172c.
- 5-Hydroxy-N-formylkynurenine + H2O <-> 5-Hydroxykynurenine + Formate + H+ in the cytosol. Aryl-formylamine amidohydrolase (EC 3.5.1.9), encoded by pdc:CDIF630_02175 or smu:SMU_1172c.
- Formylanthranilate + H2O <-> Anthranilate + Formate + H+ in the cytosol. N-Formylanthranilate amidohydrolase (EC 3.5.1.9), encoded by pdc:CDIF630_02175 or smu:SMU_1172c.
- Indole-3-acetamide + H2O -> Indoleacetate + NH3 in the cytosol. Indole Acetamide Hydrolase (EC 3.5.1.4), encoded by fbt:D770_25305 or vei:Veis_0353 or lagg:B0E33_10030.
- 3-Indoleacetonitrile + 2 H2O <-> NH3 + Indoleacetate in the cytosol. 3-Indoleacetonitrile aminohydrolase (EC 3.5.5.1), encoded by lrs:PX52LOC_04805 or cdf:CD630_28420.
- Indoleacetaldehyde + H2O + NAD <-> NADH + 2 H+ + Indoleacetate in the cytosol. Indole-3-acetaldehyde:NAD+ oxidoreductase (EC 1.2.1.3), encoded by cdf:CD630_22060.
- 2 3-Hydroxyanthranilate + 4 O2 -> 2 O2- + Cinnavalininate + 2 H2O2 + 2 H+ in the cytosol. Hydorogen-peroxide:hydrogen-peroxide oxidoreductase (EC 1.11.1.21, 1.11.1.6), encoded by rsa:RSal33209_0845.
- 5-Hydroxyindoleacetaldehyde + H2O + NAD <-> 5-Hydroxyindoleacetate + NADH + 2 H+ in the cytosol. 5-Hydroxyindoleacetaldehyde:NAD+ oxidoreductase (EC 1.2.1.3), encoded by cdf:CD630_22060.
- Serotonin + Acetyl-CoA -> N-Acetylserotonin + CoA + H+ in the cytosol. Acetyl-CoA:aralkylamine N-acetyltransferase (EC 2.3.1.87), encoded by pprf:DPRO_3122.